One subsystem of bin_2_unicycler (gzampieri/coco_paper), a genome-scale metabolic model of an organism or community that the file does not name: 4 reactions and 1 gene.
The model file names no subsystems; reactions are grouped by the subsystem or pathway that their identifiers have in BiGG, VMH, KEGG or MetaCyc, so a group may be only a fragment of its pathway.

1. Inositol catabolic reactions  lumped
   ATP + 2-Inosose -> ADP + Dihydroxyacetone phosphate + 2 H+ + Malonate semialdehyde  (cytosol)

2. B phosphoglucomutase, EC 5.4.2.6
   Beta D glucose 6 phosphate <-> Beta D Glucose 1 phosphate  (cytosol)

3. Salicin 6 phosphate glucohydrolase, EC 3.2.1.86
   H2O + Salicin 6-phosphate -> D-Glucose 6-phosphate + 2 Hydroxymethyl phenol  (cytosol)

4. Tartrate decarboxylase, EC 4.1.1.73
   H+ + L-tartrate -> CO2 + (R)-Glycerate  (cytosol)
   Genes: bin_2_unicycler__56_2

Subsystem: Carbohydrates and related molecules